# Thiamine metabolism - Palleronia sp. THAF1
KEGG pathway maru00730
Organism: Palleronia sp. THAF1 (Prokaryotes > Bacteria > Alphaproteobacteria > Palleronia)
Derived from the reference map by orthology, which does not show that the pathway is active here.
Class: Metabolism > Metabolism of cofactors and vitamins

Thiamine salvage pathway, HMP/HET => TMP (module M00899, complete in this genome):
1. 5-(2-Hydroxyethyl)-4-methylthiazole => 4-Methyl-5-(2-phosphooxyethyl)thiazole. ATP + 5-(2-Hydroxyethyl)-4-methylthiazole <=> ADP + 4-Methyl-5-(2-phosphooxyethyl)thiazole (R04448, EC 2.7.1.50). Catalysed by hydroxyethylthiazole kinase: thiM (FIU81_08505).
2. New starting compound: 4-Amino-5-hydroxymethyl-2-methylpyrimidine => 4-Amino-2-methyl-5-(phosphooxymethyl)pyrimidine. ATP + 4-Amino-5-hydroxymethyl-2-methylpyrimidine <=> ADP + 4-Amino-2-methyl-5-(phosphooxymethyl)pyrimidine (R03471, EC 2.7.1.49). Catalysed by hydroxymethylpyrimidine/phosphomethylpyrimidine kinase: thiD (FIU81_08495).
3. 4-Amino-2-methyl-5-(phosphooxymethyl)pyrimidine => 4-Amino-5-hydroxymethyl-2-methylpyrimidine diphosphate. ATP + 4-Amino-2-methyl-5-(phosphooxymethyl)pyrimidine <=> ADP + 4-Amino-5-hydroxymethyl-2-methylpyrimidine diphosphate (R04509, EC 2.7.4.7). Catalysed by hydroxymethylpyrimidine/phosphomethylpyrimidine kinase: thiD.
4. 4-Amino-5-hydroxymethyl-2-methylpyrimidine diphosphate + 4-Methyl-5-(2-phosphooxyethyl)thiazole => Thiamin monophosphate. 4-Amino-5-hydroxymethyl-2-methylpyrimidine diphosphate + 4-Methyl-5-(2-phosphooxyethyl)thiazole <=> Diphosphate + Thiamin monophosphate (R03223, EC 2.5.1.3). Catalysed by thiamine-phosphate pyrophosphorylase: FIU81_07350, thiE (FIU81_08500).

Further reactions:
  4-Amino-5-hydroxymethyl-2-methylpyrimidine diphosphate + 2-(2-Carboxy-4-methylthiazol-5-yl)ethyl phosphate => Thiamin monophosphate. 4-Amino-5-hydroxymethyl-2-methylpyrimidine diphosphate + 2-(2-Carboxy-4-methylthiazol-5-yl)ethyl phosphate <=> Thiamin monophosphate + Diphosphate + CO2 (R10712, EC 2.5.1.3). Catalysed by thiamine-phosphate pyrophosphorylase: FIU81_07350, thiE.
  Glycine => Iminoglycine. Glycine + Oxygen <=> Iminoglycine + Hydrogen peroxide (R07463, EC 1.4.3.19). Catalysed by glycine oxidase: FIU81_13225.
  Thiamin monophosphate => Thiamine. Thiamin monophosphate + H2O <=> Thiamine + Orthophosphate (R02135, EC 3.1.3.1). Catalysed by alkaline phosphatase: phoA (FIU81_10380).
  Thiamine => Thiamin diphosphate. ATP + Thiamine <=> AMP + Thiamin diphosphate (R00619, EC 2.7.6.2). Catalysed by thiamine pyrophosphokinase: FIU81_02025.
  Thiamin diphosphate => Thiamin triphosphate. Thiamin diphosphate + ADP <=> Thiamin triphosphate + AMP (R11319, EC 2.7.4.3). Catalysed by adenylate kinase: adk (FIU81_03100).
  D-Glyceraldehyde 3-phosphate + Pyruvate => 1-Deoxy-D-xylulose 5-phosphate. Pyruvate + D-Glyceraldehyde 3-phosphate <=> 1-Deoxy-D-xylulose 5-phosphate + CO2 (R05636, EC 2.2.1.7). Catalysed by 1-deoxy-D-xylulose-5-phosphate synthase: dxs2 (FIU81_14960).
  [Enzyme]-cysteine + L-Cysteine => [Enzyme]-S-sulfanylcysteine. [Enzyme]-cysteine + L-Cysteine <=> [Enzyme]-S-sulfanylcysteine + L-Alanine (R07460, EC 2.8.1.7). Catalysed by cysteine desulfurase: nifS (FIU81_07640).

Modules complete in this genome:
  Thiamine salvage pathway, HMP/HET => TMP (M00899)
